One subsystem of CA2 (SystemsBioinformatics/pub-data), a genome-scale metabolic model of Pseudomonas putida KT2440: 58 reactions and 72 genes.
The model file names no subsystems; reactions are grouped by the subsystem or pathway that their identifiers have in BiGG, VMH, KEGG or MetaCyc, so a group may be only a fragment of its pathway.

- Arsenate + 2 Reduced glutathione => H2O + Arsenite + Oxidized glutathione in the cytosol. Arsenate reductase (EC 1.20.4.1), encoded by PP_1645. MetaNetX (MNX) Equation: MNXR81778
- Sodium [periplasm] + Calcium [cytosol] <=> Sodium [cytosol] + Calcium [periplasm]. Calcium / sodium antiporter (1:1), encoded by PP_0928. MetaNetX (MNX) Equation: MNXR1050
- H+ [cytosol] + 2 Chloride [periplasm] => H+ [periplasm] + 2 Chloride [cytosol]. Chloride transport out via proton antiport (2:1) (periplasm), encoded by PP_3959. MetaNetX (MNX) Equation: MNXR1217
BioCyc: META:RXN0-2501
- 4 H+ + O2 + 4 Cu+ => 2 H2O + 4 Cu2+ in the periplasm. Cuprous Oxidase (Cu+1) (EC 1.16.3), encoded by PP_1034 or PP_2205. RHEA: 30083;30084;30085;30086
MetaNetX (MNX) Equation: MNXR24156
BioCyc: META:RXN0-2945
- Cu2+ [periplasm] => Cu2+ [cytosol]. Copper transport in via permease (no H+), encoded by PP_1836. MetaNetX (MNX) Equation: MNXR25169
BioCyc: META:RXN0-14
- ATP [cytosol] + H2O [cytosol] + Cu2+ [cytosol] => ADP [cytosol] + Phosphate [cytosol] + H+ [cytosol] + Cu2+ [periplasm]. Copper (Cu+2) ABC transporter (periplasm) (EC 3.6.3.4), encoded by PP_0041. RHEA: 10376;10377;10378;10379
MetaNetX (MNX) Equation: MNXR19990
BioCyc: META:3.6.3.4-RXN;META:TRANS-RXN-178
- O2 + Reduced FMN + Isethionic acid => H2O + H+ + Sulfite + FMN + Glycolaldehyde in the cytosol. FMNH2-dependent monooxygenase (EC 1.14.14.5), encoded by PP_0238 or PP_3219. RHEA: 29715;29716;29717;29718
MetaNetX (MNX) Equation: MNXR82815
BioCyc: META:RXN-13418
- O2 + Reduced FMN + Methanesulfonate => H2O + H+ + Formaldehyde + Sulfite + FMN in the cytosol. FMNH2-dependent monooxygenase (methanesulfonate) (EC 1.14.14.5), encoded by PP_0238 or PP_3219. RHEA: 29307;29308;29309;29310
MetaNetX (MNX) Equation: MNXR82816
KEGG Reaction: R10206
- O2 + Reduced FMN + Ethanesulfonate => H2O + H+ + Sulfite + Acetaldehyde + FMN in the cytosol. FMNH2-dependent monooxygenase (ethanesulfonate), encoded by PP_0238 or PP_3219. RHEA: 29727;29728;29729;29730
MetaNetX (MNX) Equation: MNXR82817
- O2 + Reduced FMN + Butanesulfonate => H2O + H+ + Sulfite + FMN + Butanal in the cytosol. FMNH2-dependent monooxygenase (butanesulfonate) (EC 1.14.14.5), encoded by PP_3219. RHEA: 29735;29736;29737;29738
MetaNetX (MNX) Equation: MNXR82818
BioCyc: META:RXN0-6973
- O2 + Reduced FMN + Sulfoacetate => H2O + H+ + Sulfite + FMN + Glyoxylate in the cytosol. FMNH2-dependent monooxygenase (sulfoacetate), encoded by PP_3219. RHEA: 29311;29312;29313;29314
MetaNetX (MNX) Equation: MNXR82820
- ATP [cytosol] + H2O [cytosol] + Fe(III)dicitrate [periplasm] => ADP [cytosol] + Phosphate [cytosol] + H+ [cytosol] + 2 Citrate [cytosol] + Fe3+ [cytosol]. Iron transport from ferric-dicitrate via ABC system (periplasm), encoded by PP_4687. MetaNetX (MNX) Equation: MNXR82826
- ATP [cytosol] + H2O [cytosol] + Fe-enterobactin [periplasm] => ADP [cytosol] + Phosphate [cytosol] + H+ [cytosol] + Fe-enterobactin [cytosol]. Fe-enterobactin transport via ABC system (periplasm) (EC 3.6.3.34), no gene assigned. MetaNetX (MNX) Equation: MNXR68984
BioCyc: META:ABC-10-RXN
- 3 H2O + Fe-enterobactin => 3 H+ + Fe3+ + 3 2,3-dihydroxybenzoylserine in the cytosol. Enterochelin Esterase (Fe containing), no gene assigned. MetaNetX (MNX) Equation: MNXR68807
- Reduced riboflavin + 2 Fe-enterobactin => 2 H+ + Riboflavin + 2 Fe2+ + 2 Enterochelin in the cytosol. Fe-enterobactin reduction (Fe(III)-unloading), no gene assigned. MetaNetX (MNX) Equation: MNXR82841
- H+ [periplasm] + Fe2+ [cytosol] => H+ [cytosol] + Fe2+ [periplasm]. Iron (Fe+2) transport out via proton antiport (periplasm), encoded by PP_4774. MetaNetX (MNX) Equation: MNXR2213
BioCyc: META:RXN0-2421;META:RXN0-6
- ATP [cytosol] + H2O [cytosol] + Fe2+ [periplasm] => ADP [cytosol] + Phosphate [cytosol] + H+ [cytosol] + Fe2+ [cytosol]. Iron (II) transport via ABC system (periplasm), encoded by PP_3960. MetaNetX (MNX) Equation: MNXR2211
- Fe2+ [periplasm] => Fe2+ [cytosol]. Iron (+2) transport in via permease (no H+), encoded by PP_1836. MetaNetX (MNX) Equation: MNXR2212
BioCyc: META:TRANS-RXN-8
- 4 H+ + O2 + 4 Fe2+ => 2 H2O + 4 Fe3+ in the periplasm. Ferroxidase (EC 1.16.3.1), encoded by PP_1034 or PP_2205. BioCyc: META:RXN0-1483
MetaNetX (MNX) Equation: MNXR2250
RHEA: 11148;11149;11150;11151;11436;11437;11438;11439
KEGG Reaction: R00078
- ATP [cytosol] + H2O [cytosol] + Fe3+ [periplasm] => ADP [cytosol] + Phosphate [cytosol] + H+ [cytosol] + Fe3+ [cytosol]. Iron (III) transport via ABC system (periplasm to cytoplasm) (EC 3.6.3.30), encoded by PP_5137 and PP_5195 and PP_5196. RHEA: 12332;12333;12334;12335
MetaNetX (MNX) Equation: MNXR2227
BioCyc: META:3.6.3.30-RXN
- H+ [periplasm] + Enterochelin [periplasm] => H+ [cytosol] + Enterochelin [extracellular space]. Enterochelin transport (secretion periplasm), encoded by PP_4923. MetaNetX (MNX) Equation: MNXR2242
- ATP [cytosol] + H2O [cytosol] + Hg2+ [cytosol] => ADP [cytosol] + Phosphate [cytosol] + H+ [cytosol] + Hg2+ [periplasm]. Mercury (Hg+2) ABC transporter (periplasm), encoded by PP_0041. MetaNetX (MNX) Equation: MNXR2956
- H+ [periplasm] + Hg2+ [cytosol] => H+ [cytosol] + Hg2+ [periplasm]. Mercury (Hg+2) transport out via proton antiport (periplasm), encoded by PP_4774. MetaNetX (MNX) Equation: MNXR2957
- ATP [cytosol] + H2O [cytosol] + Magnesium [periplasm] => ADP [cytosol] + Phosphate [cytosol] + H+ [cytosol] + Magnesium [cytosol]. Magnesium (Mg+2) ABC transporter (ubtake, periplasm) (EC 3.6.3.2), encoded by PP_2645 or PP_3244 or PP_4471. RHEA: 10260;10261;10262;10263
MetaNetX (MNX) Equation: MNXR3513
BioCyc: META:3.6.3.2-RXN;META:TRANS-RXN-250
- ATP [cytosol] + H2O [cytosol] + Molybdate [periplasm] => ADP [cytosol] + Phosphate [cytosol] + H+ [cytosol] + Molybdate [cytosol]. Molybdate transport via ABC system (periplasm) (EC 3.6.3.29), encoded by PP_3829 or PP_3830 or (PP_1723 and PP_5137) or (PP_3830 and PP_5136) or (PP_4305 and PP_5137) or (PP_1723 and PP_4305 and PP_5137) or (PP_3828 and PP_3830 and PP_5136). RHEA: 22020;22021;22022;22023
MetaNetX (MNX) Equation: MNXR3623
BioCyc: META:3.6.3.29-RXN;META:ABC-19-RXN
- 3 H+ [periplasm] + 2 Sodium [cytosol] => 3 H+ [cytosol] + 2 Sodium [periplasm]. Sodium proton antiporter (H:NA is 1.5) (periplasm), encoded by PP_4031. MetaNetX (MNX) Equation: MNXR3784
BioCyc: META:TRANS-RXN-130
- 2 H+ [periplasm] + Sodium [cytosol] => 2 H+ [cytosol] + Sodium [periplasm]. Sodium proton antiporter (H:NA is 2) (periplasm), encoded by PP_1132 or PP_3958. MetaNetX (MNX) Equation: MNXR3785
BioCyc: META:TRANS-RXN-129
- H+ [periplasm] + Sodium [cytosol] => H+ [cytosol] + Sodium [periplasm]. Sodium transport out via proton antiport (cytoplasm to periplasm), encoded by PP_1354 or PP_1467 or PP_4974. MetaNetX (MNX) Equation: MNXR3783
BioCyc: META:TRANS-RXN-101
- Ammonium [periplasm] <=> Ammonium [cytosol]. Ammonia reversible transport (periplasm), encoded by PP_5233 (can also be spontaneous). MetaNetX (MNX) Equation: MNXR82602
- H+ [periplasm] + Nitrite [periplasm] <=> H+ [cytosol] + Nitrite [cytosol]. Nitrite transport in via proton symport, reversible (periplasm), encoded by PP_1156. MetaNetX (MNX) Equation: MNXR3841
BioCyc: META:TRANS-RXN-26
- O2 [periplasm] <=> O2 [cytosol]. O2 transport via diffusion (periplasm), spontaneous (no gene). MetaNetX (MNX) Equation: MNXR3931
BioCyc: META:TRANS-RXN0-474
- H+ [periplasm] + Phosphate [periplasm] <=> Phosphate [cytosol] + H+ [cytosol]. Phosphate reversible transport via symport (periplasm), encoded by PP_1373. MetaNetX (MNX) Equation: MNXR4295
BioCyc: META:TRANS-RXN-114
- ATP [cytosol] + H2O [cytosol] + Phosphate [periplasm] => ADP [cytosol] + 2 Phosphate [cytosol] + H+ [cytosol]. Phosphate transport via ABC system (uptake, periplasm) (EC 3.6.3.27), encoded by (PP_2656 and PP_2657 and PP_2658 and PP_2659) or (PP_5326 and PP_5327 and PP_5328 and PP_5329). RHEA: 24440;24441;24442;24443
MetaNetX (MNX) Equation: MNXR4293
BioCyc: META:ABC-27-RXN
- ATP [cytosol] + H2O [cytosol] + Salmochelin-S4-Fe-III [periplasm] => ADP [cytosol] + Phosphate [cytosol] + H+ [cytosol] + Salmochelin-S4-Fe-III [cytosol]. Salmochelin S4 Fe III transport via ABC system periplasm, encoded by PP_1047 and PP_1049. MetaNetX (MNX) Equation: MNXR84162
- Reduced riboflavin + 2 Salmochelin-S4-Fe-III => 2 H+ + Riboflavin + 2 Fe2+ + 2 Salmochelin-S4 in the cytosol. Salmochelin S4 Fe III reduction Fe III unloading, no gene assigned. MetaNetX (MNX) Equation: MNXR84161
- H+ [periplasm] + Salmochelin-S4 [periplasm] => H+ [cytosol] + Salmochelin-S4 [extracellular space]. Salmochelin S4 transport secretion periplasm, no gene assigned. MetaNetX (MNX) Equation: MNXR84167
- ATP [cytosol] + H2O [cytosol] + Sulfate [periplasm] => ADP [cytosol] + Phosphate [cytosol] + H+ [cytosol] + Sulfate [cytosol]. Sulfate transport via ABC system (periplasm) (EC 3.6.3.25), encoded by PP_3830 or PP_5137 or (PP_1723 and PP_5137) or (PP_3830 and PP_5136) or (PP_4305 and PP_5137) or (PP_1723 and PP_4305 and PP_5137) or (PP_3828 and PP_3830 and PP_5136) or (PP_5168 and PP_5169 and PP_5170 and PP_5171). RHEA: 10192;10193;10194;10195
MetaNetX (MNX) Equation: MNXR4968
BioCyc: META:3.6.3.25-RXN;META:ABC-70-RXN
- ATP [cytosol] + H2O [cytosol] + Thiosulfate [periplasm] => ADP [cytosol] + Phosphate [cytosol] + H+ [cytosol] + Thiosulfate [cytosol]. Thiosulfate transport via ABC system (periplasm) (EC 3.6.3.25), encoded by (PP_1723 and PP_5137) or (PP_4305 and PP_5137) or (PP_1723 and PP_4305 and PP_5137) or (PP_5168 and PP_5169 and PP_5170 and PP_5171). RHEA: 29871;29872;29873;29874
MetaNetX (MNX) Equation: MNXR5156
BioCyc: META:ABC-7-RXN
- ATP [cytosol] + H2O [cytosol] + Cadmium [cytosol] => ADP [cytosol] + Phosphate [cytosol] + H+ [cytosol] + Cadmium [periplasm]. Cadmium (Cd+2) ABC transporter (periplasm) (EC 3.6.3.46), encoded by PP_0041. RHEA: 12132;12133;12134;12135
MetaNetX (MNX) Equation: MNXR19981
BioCyc: META:3.6.3.3-RXN;META:3.6.3.46-RXN
- Cadmium [periplasm] => Cadmium [cytosol]. Cadmium (+2) transport in via permease (no H+), encoded by PP_1836. MetaNetX (MNX) Equation: MNXR68487
BioCyc: META:RXN0-10
- H+ [periplasm] + Cadmium [cytosol] => H+ [cytosol] + Cadmium [periplasm]. Cadmium (Cd+2) transport out via proton antiport (periplasm), encoded by PP_0026 or PP_4774. MetaNetX (MNX) Equation: MNXR68486
BioCyc: META:TRANS-RXN0-244
- ATP [cytosol] + H2O [cytosol] + Co2+ [cytosol] => ADP [cytosol] + Phosphate [cytosol] + H+ [cytosol] + Co2+ [periplasm]. Cobalt (Co+2) ABC transporter (periplasm), encoded by PP_0041. RHEA: 32779;32780;32781;32782
MetaNetX (MNX) Equation: MNXR82019
- ATP [cytosol] + H2O [cytosol] + Co2+ [periplasm] => ADP [cytosol] + Phosphate [cytosol] + H+ [cytosol] + Co2+ [cytosol]. Cobalt II transport via ABC system periplasm I, encoded by PP_0674. RHEA: 32779;32780;32781;32782
MetaNetX (MNX) Equation: MNXR82019
- H+ [periplasm] + Co2+ [cytosol] => H+ [cytosol] + Co2+ [periplasm]. Cobalt (Co+2) transport out via proton antiport (periplasm), encoded by PP_0026 or PP_4774. MetaNetX (MNX) Equation: MNXR82020
- Co2+ [periplasm] => Co2+ [cytosol]. Cobalt transport in via permease (no H+), encoded by PP_1836 or PP_2955. MetaNetX (MNX) Equation: MNXR82021
BioCyc: META:TRANS-RXN-141A
- ATP [cytosol] + H2O [cytosol] + Potassium [periplasm] => ADP [cytosol] + Phosphate [cytosol] + H+ [cytosol] + Potassium [cytosol]. Potassium ABC transporter (periplasm) (EC 3.6.3.12), encoded by (PP_4160 and PP_4161) or (PP_4159 and PP_4160 and PP_4161). RHEA: 16777;16778;16779;16780
MetaNetX (MNX) Equation: MNXR2979
BioCyc: META:3.6.3.12-RXN;META:TRANS-RXN-2
- H+ [periplasm] + Potassium [cytosol] => H+ [cytosol] + Potassium [periplasm]. Potassium transport out via proton antiport (periplasm), encoded by PP_1354 or PP_3311 or PP_5246 or PP_5355. MetaNetX (MNX) Equation: MNXR3188
BioCyc: META:TRANS-RXN-3;META:TRANS-RXN-42
- H+ [periplasm] + Potassium [periplasm] => H+ [cytosol] + Potassium [cytosol]. Potassium transport in via proton symport (periplasm), encoded by PP_0065 or PP_1200 or PP_4507 or (PP_0065 and PP_4507). MetaNetX (MNX) Equation: MNXR3188
BioCyc: META:TRANS-RXN-3;META:TRANS-RXN-42
- H+ [periplasm] + Mn2+ [cytosol] => H+ [cytosol] + Mn2+ [periplasm]. Manganese (Mn+2) transport out via proton antiport (periplasm), encoded by PP_0026 or PP_4774. MetaNetX (MNX) Equation: MNXR69476
BioCyc: META:TRANS-RXN-241
- Mn2+ [periplasm] => Mn2+ [cytosol]. Manganese transport in via permease (no H+), encoded by PP_1836. MetaNetX (MNX) Equation: MNXR69477
BioCyc: META:RXN0-16;META:TRANS-RXN0-487
- ATP [cytosol] + H2O [cytosol] + Mn2+ [periplasm] => ADP [cytosol] + Phosphate [cytosol] + H+ [cytosol] + Mn2+ [cytosol]. Manganese Mn2 transport via ABC system periplasm (EC 3.6.3.35), encoded by PP_0674 and PP_3801. RHEA: 17365;17366;17367;17368
MetaNetX (MNX) Equation: MNXR19986
BioCyc: META:3.6.3.35-RXN
- ATP [cytosol] + H2O [cytosol] + Nickel [cytosol] => ADP [cytosol] + Phosphate [cytosol] + H+ [cytosol] + Nickel [periplasm]. Nickle (Ni+2) ABC transporter (periplasm) (EC 3.6.3.24), encoded by PP_0041. RHEA: 15557;15558;15559;15560
MetaNetX (MNX) Equation: MNXR19978
BioCyc: META:3.6.3.24-RXN;META:ABC-20-RXN
- ATP [cytosol] + H2O [cytosol] + Nickel [periplasm] => ADP [cytosol] + Phosphate [cytosol] + H+ [cytosol] + Nickel [cytosol]. Nickel transport via ABC system (uptake, periplasm) (EC 3.6.3.24), encoded by PP_0674 or PP_2131 or PP_2645 or (PP_3222 and PP_3223) or (PP_2131 and PP_3222 and PP_3223) or (PP_3342 and PP_3343 and PP_3344 and PP_3345 and PP_3346). RHEA: 15557;15558;15559;15560
MetaNetX (MNX) Equation: MNXR19978
BioCyc: META:3.6.3.24-RXN;META:ABC-20-RXN
- H+ [periplasm] + Nickel [cytosol] => H+ [cytosol] + Nickel [periplasm]. Nickle (Ni+2) transport out via proton antiport (periplasm), encoded by PP_0026 or PP_4774. MetaNetX (MNX) Equation: MNXR69538
- ATP [cytosol] + H2O [cytosol] + Zinc [cytosol] => ADP [cytosol] + Phosphate [cytosol] + H+ [cytosol] + Zinc [periplasm]. Zinc (Zn+2) ABC transporter, efflux (periplasm) (EC 3.6.3.5), encoded by PP_0041. RHEA: 20621;20622;20623;20624;29795;29796;29797;29798
MetaNetX (MNX) Equation: MNXR5385
BioCyc: META:ABC-63-RXN;META:RXN0-5205
- Zinc [periplasm] => Zinc [cytosol]. Zinc transport in via permease (no H+), encoded by PP_1836. MetaNetX (MNX) Equation: MNXR5387
BioCyc: META:RXN0-12
- H+ [periplasm] + Zinc [cytosol] => H+ [cytosol] + Zinc [periplasm]. Zinc (Zn+2) transport out via proton antiport (periplasm), encoded by PP_0026 or PP_4774. MetaNetX (MNX) Equation: MNXR5386
BioCyc: META:TRANS-RXN0-200
- ATP [cytosol] + H2O [cytosol] + Zinc [periplasm] => ADP [cytosol] + Phosphate [cytosol] + H+ [cytosol] + Zinc [cytosol]. Zinc (Zn+2) transport via ABC system (periplasm) (EC 3.6.3.5), encoded by PP_0118 or (PP_0118 and PP_0120) or (PP_0674 and PP_3801) or (PP_0117 and PP_0118 and PP_0120). RHEA: 20621;20622;20623;20624;29795;29796;29797;29798
MetaNetX (MNX) Equation: MNXR5385
BioCyc: META:ABC-63-RXN;META:RXN0-5205

Subsystem: Inorganic Ion Transport and Metabolism